One subsystem of SRR9220772.asm1 (Gibbons-Lab/2021_microbiome_course_data), a genome-scale metabolic model of an organism or community that the file does not name: 13 reactions and 15 genes.
The model file names no subsystems; reactions are grouped by the subsystem or pathway that their identifiers have in BiGG, VMH, KEGG or MetaCyc, so a group may be only a fragment of its pathway.

1. 4-hydroxy-L-threonine aldolase
   4-Hydroxy-L-threonine <-> Glycolaldehyde + Glycine  (cytosol)

2. Glycine hydroxymethyltransferase, reversible, EC 2.1.2.1
   L-Serine + 5,6,7,8-Tetrahydrofolate <-> Glycine + H2O + 5,10-Methylenetetrahydrofolate  (cytosol)
   Genes: k141_16_5

3. (S)-alpha-hydroxyglutarate dehydrogenase, EC 1.1.1.272, 1.1.1.399
   (S)-2-Hydroxyglutarate + NAD+ <-> 2-Oxoglutarate + H+ + NADH  (cytosol)
   Genes: k141_11_217

4. Glycerate kinase, EC 2.7.1.165, 2.7.1.31
   ATP + (R)-Glycerate -> D-Glycerate 2-phosphate + ADP + H+  (cytosol)
   Genes: k141_11_122

5. Homoserine dehydrogenase  NADH   irreversible, EC 1.1.1.3
   L-Aspartate 4-semialdehyde + H+ + NADH -> L-Homoserine + NAD+  (cytosol)
   Genes: k141_10_8

6. Phosphoglycerate dehydrogenase, EC 1.1.1.95
   3-Phospho-D-glycerate + NAD+ -> 3-Phosphohydroxypyruvate + H+ + NADH  (cytosol)
   Genes: k141_11_217 or k141_12_171 or k141_16_79

7. Phosphoserine transaminase, EC 2.6.1.52
   3-Phosphohydroxypyruvate + L-Glutamate -> 2-Oxoglutarate + O-Phospho-L-serine  (cytosol)
   Genes: k141_12_89

8. Phosphoserine phosphatase (L-serine), EC 3.1.3.3
   H2O + O-Phospho-L-serine -> Phosphate + L-Serine  (cytosol)
   Genes: k141_17_27 or k141_18_456 or (k141_18_456 and k141_7_40)

9. L-serine deaminase, EC 4.3.1.15, 4.3.1.17, 4.3.1.19
   L-Serine -> Ammonium + Pyruvate  (cytosol)
   Genes: k141_18_336 or k141_22_10

10. Phospho-L-serine phosphatase (periplasmic), EC 3.1.3.3
   H2O + O-Phospho-L-serine -> Phosphate + L-Serine  (periplasm)
   Genes: k141_11_21

11. Sarcosine oxidase, EC 1.5.3.1
   H2O + O2 + Sarcosine -> Formaldehyde + Glycine + Hydrogen peroxide  (cytosol)

12. D-serine deaminase, EC 4.3.1.18
   D-Serine -> Ammonium + Pyruvate  (cytosol)
   Genes: k141_18_336

13. L-threonine dehydrogenase, EC 1.1.1.103
   NAD+ + L-Threonine -> L-2-Amino-3-oxobutanoate + H+ + NADH  (cytosol)
   Genes: k141_12_70 or k141_18_153

Subsystem: Glycine and Serine Metabolism